One subsystem of Chlamy_Recon_0_95_unconstrained041409 (ankueken/SCC), a genome-scale metabolic model of an organism or community that the file does not name: 5 reactions.
The model file names no subsystems; reactions are grouped by the subsystem or pathway that their identifiers have in BiGG, VMH, KEGG or MetaCyc, so a group may be only a fragment of its pathway.

1. Inorganic diphosphatase, EC 3.6.1.1
   H2O + Diphosphate -> H+ + 2 Phosphate  (chloroplast)

2. inorganic pyrophosphatase, EC 3.6.1.1
   H2O + Diphosphate -> H+ + 2 Phosphate  (mitochondrion)

3. NADH:ubiquinone oxidoreductase Complex I
   H+ + NADH + Ubiquinone -> NAD+ + Ubiquinol  (mitochondrion)

4. cytochrome c oxidase Complex IV
   4 Ferrocytochrome c [mitochondrion] + 10 H+ [mitochondrion] + O2 [mitochondrion] -> 4 Ferricytochrome c [mitochondrion] + 6 H+ [cytoplasm] + 2 H2O [mitochondrion]

5. ubiquinol-cytochrome c oxidoreductase Complex III
   2 Ferricytochrome c [mitochondrion] + 1.5 H+ [mitochondrion] + Ubiquinol [mitochondrion] -> 2 Ferrocytochrome c [mitochondrion] + 3.5 H+ [cytoplasm] + Ubiquinone [mitochondrion]

Subsystem: Oxidative Phosphorylation